A KEGG organism pathway
Organism: Chlamydia trachomatis L2b/795 (Prokaryotes > Bacteria > Chlamydiota > Chlamydia)
Genes are placed on KEGG's reference pathway by orthology. The organism may not use every step.

Genes
* L2B795_00321: DNA-directed RNA polymerase subunit beta [K03043; EC 2.7.7.6]
* L2B795_00320: DNA-directed RNA polymerase subunit beta' [K03046; EC 2.7.7.6]
* L2B795_00534: DNA-directed RNA polymerase subunit alpha [K03040; EC 2.7.7.6]

This pathway is RNA polymerase - Chlamydia trachomatis L2b/795.
KEGG pathway ctlb03020
Class: Genetic Information Processing > Transcription
